Lactobacillus crispatus CTV-05 (Tjmoutinho/Lactobacillus), a genome-scale metabolic model of Lactobacillus crispatus: subsystems with one or two reactions
The model file names no subsystems; reactions are grouped by the subsystem or pathway that their identifiers have in BiGG, VMH, KEGG or MetaCyc, so a group may be only a fragment of its pathway.

- H2O + NAD + trans-2-Methyl-5-isopropylhexa-2,5-dienal <=> NADH + 2 H+ + trans-2-Methyl-5-isopropylhexa-2,5-dienoic acid in the cytosol. trans-2-Methyl-5-isopropylhexa-2,5-dienal dehydrogenase (EC 1.2.1.-), encoded by 440496_._3_._peg_._1655.
- H2O + NAD + cis-2-Methyl-5-isopropylhexa-2,5-dienal <=> NADH + 2 H+ + cis-2-Methyl-5-isopropylhexa-2,5-dienoic acid in the cytosol. cis-2-Methyl-5-isopropylhexa-2,5-dienal dehydrogenase (EC 1.2.1.-), encoded by 440496_._3_._peg_._1655.
Subsystem: Limonene and pinene degradation

- S-Ribosylhomocysteine => Homocysteine + 4-5-dihydroxy-2-3-pentanedione in the cytosol. S-ribosylhomocysteine lyase (EC 4.4.1.21), encoded by 440496_._3_._peg_._419.
Subsystem: S-adenosyl-L-methionine cycle I

- ATP + D-fructose-6-phosphate <=> ADP + H+ + D-fructose-1,6-bisphosphate in the cytosol. ATP:D-fructose-6-phosphate 1-phosphotransferase (EC 2.7.1.11), encoded by 440496_._3_._peg_._630 or 440496_._3_._peg_._2001.
- D-fructose-1,6-bisphosphate <=> Glycerone-phosphate + Glyceraldehyde3-phosphate in the cytosol. D-fructose-1,6-bisphosphate D-glyceraldehyde-3-phosphate-lyase (glycerone-phosphate-forming) (EC 4.1.2.13), encoded by 440496_._3_._peg_._1514.
Subsystem: Methane metabolism

- H2O + PPi => 2 Phosphate + H+ in the cytosol. diphosphate phosphohydrolase (EC 3.6.1.1), encoded by 440496_._3_._peg_._835.
Subsystem: (aminomethyl)phosphonate degradation

- H2O + N-Acetyl-beta-alanine <=> Acetate + beta-Alanine in the cytosol. N-Acetyl-beta-alanine amidohydrolase (EC 3.5.1.21), encoded by 440496_._3_._peg_._163 or 440496_._3_._peg_._492.
Subsystem: beta-Alanine metabolism

- ATP + Acetate <=> ADP + Acetylphosphate in the cytosol. ATP:acetate phosphotransferase (EC 2.7.2.1, 2.7.2.15), encoded by 440496_._3_._peg_._1023 or 440496_._3_._peg_._1712.
- Phosphate + Acetyl-CoA <=> CoA + Acetylphosphate in the cytosol. acetyl-CoA:phosphate acetyltransferase (EC 2.3.1.8), encoded by 440496_._3_._peg_._1066.
Subsystem: Taurine and hypotaurine metabolism

- H2O + NAD + beta-Alanopine <=> NADH + Pyruvate + H+ + beta-Alanine in the cytosol. N-(D-1-carboxyethyl)-beta-alanine:NAD+ oxidoreductase (beta-alanine-forming) (EC 1.5.1.26), encoded by 440496_._3_._peg_._566.
Subsystem: pyruvate fermentation to opines

- NAD + CoA + Acetaldehyde <=> NADH + Acetyl-CoA + H+ in the cytosol. acetaldehyde:NAD+ oxidoreductase (CoA-acetylating) (EC 1.2.1.10), encoded by 440496_._3_._peg_._2224 or 440496_._3_._peg_._2225.
- L-Phenylalanine + H+ => CO2 + Phenethylamine in the cytosol. L-phenylalanine carboxy-lyase (phenylethylamine-forming) (EC 4.1.1.28, 4.1.1.53), encoded by 440496_._3_._peg_._2011.
Subsystem: Phenylalanine metabolism

- 2 Acetyl-CoA <=> CoA + Acetoacetyl-CoA in the cytosol. Acetyl-CoA:acetyl-CoA C-acetyltransferase (EC 2.3.1.9), encoded by 440496_._3_._peg_._1148 or 440496_._3_._peg_._1148.
- NAD + 1-Alcohol <=> NADH + H+ + RCHO in the cytosol. primary_alcohol:NAD+ oxidoreductase (EC 1.1.1.1, 1.1.1.71), encoded by 440496_._3_._peg_._2224 or 440496_._3_._peg_._2225.
Subsystem: Fatty Acid Degradation

- H2O + 2 H+ + Citrulline <=> CO2 + NH3 + Ornithine in the cytosol. L-Citrulline N5-carbamoyldihydrolase (EC 3.5.1.20), encoded by 440496_._3_._peg_._516.
Subsystem: L-proline biosynthesis II (from arginine)

- UDP-N-acetyl-D-mannosamine + Undecaprenyl diphospho N-acetyl-glucosamine <=> UDP + N-Acetyl-beta-D-mannosaminyl-1,4-N-acetyl-D- glucosaminyldiphosphoundecaprenol in the cytosol. UDP-N-acetyl-D-mannosamine:N-acetyl-beta-D-glucosaminyldiphosphoundecaprenol beta-1,4-N-acetylmannosaminyltransferase (EC 2.4.1.187), encoded by 440496_._3_._peg_._2342.
Subsystem: poly(ribitol phosphate) wall teichoic acid biosynthesis I (B. subtilis)

- 2 Sucrose <=> D-Glucose + 1F-beta-D-Fructosylsucrose in the cytosol. sucrose:sucrose 1'-beta-D-fructosyltransferase (EC 2.4.1.99), encoded by 440496_._3_._peg_._2340.
Subsystem: fructan biosynthesis

- Glycerol [cytosol] <=> Glycerol [extracellular]. glycerol transport in/out via diffusion reversible, encoded by 440496_._3_._peg_._2083.
Subsystem: glycerol degradation I

- ATP + Dephospho-CoA <=> Adenine + 2'-(5''-triphosphoribosyl)-3'-dephospho-CoA in the cytosol. ATP:3'-dephospho-CoA 5-triphosphoribosyltransferase (EC 2.4.2.52, 2.7.8.25), encoded by 440496_._3_._peg_._1005.
Subsystem: citrate lyase activation

- Propionyl-CoA + Choloyl-CoA <=> CoA + 3alpha,7alpha,12alpha-Trihydroxy-5beta-24-oxocholestanoyl-CoA in the cytosol. 3alpha,7alpha,12alpha-trihydroxy-5beta-cholanoyl-CoA:propanoyl-CoA C-acyltransferase (EC 2.3.1.176), encoded by 440496_._3_._peg_._779.
- Propionyl-CoA + Chenodeoxycholoyl-CoA <=> CoA + 3alpha,7alpha-Dihydroxy-5beta-24-oxocholestanoyl-CoA in the cytosol. Propanoyl-CoA:acetyl-CoA C-acyltransferase (EC 2.3.1.176), encoded by 440496_._3_._peg_._779.
Subsystem: Primary bile acid biosynthesis

- L-Arginine + Glyceraldehyde3-phosphate <=> Phosphate + H+ + L-N2-(2-Carboxyethyl)arginine in the cytosol. rxn03762 (EC 2.5.1.66), encoded by 440496_._3_._peg_._1793.
Subsystem: Clavulanic acid biosynthesis

- Sedoheptulose 1,7-bisphosphate <=> Glycerone-phosphate + D-Erythrose4-phosphate in the cytosol. Sedoheptulose 1,7-bisphosphate D-glyceraldehyde-3-phosphate-lyase (EC 4.1.2.-, 4.1.2.13), encoded by 440496_._3_._peg_._1514.
- Phosphate + D-fructose-6-phosphate => H2O + Acetylphosphate + D-Erythrose4-phosphate in the cytosol. D-fructose-6-phosphate D-erythrose-4-phosphate-lyase (adding phosphate; acetyl-phosphate-forming) (EC 4.1.2.22), encoded by 440496_._3_._peg_._1179 or 440496_._3_._peg_._1180 or 440496_._3_._peg_._1356.
Subsystem: Carbon fixation in photosynthetic organisms

- H2O + Acetyl-CoA + Acetoacetyl-CoA => CoA + H+ + HMG-CoA in the cytosol. acetyl-CoA:acetoacetyl-CoA C-acetyltransferase (thioester-hydrolysing, carboxymethyl-forming) (EC 2.3.3.10, 4.1.3.5), encoded by 440496_._3_._peg_._1147.
Subsystem: Synthesis and degradation of ketone bodies

- CMP + 2 H+ + Plasmenylethanolamine <=> CDPethanolamine + 1-Alkenyl-2-acylglycerol in the cytosol. rxn07261 (EC 2.7.8.1), encoded by 440496_._3_._peg_._959.
- CDPethanolamine + 1-Alkyl-2-acylglycerol <=> CMP + 2 H+ + 1-Alkyl-2-acylglycerophosphoethanolamine in the cytosol. CDPethanolamine:1-alkyl-2-acylglycerol ethanolaminephosphotransferase (EC 2.7.8.1), encoded by 440496_._3_._peg_._959.
Subsystem: Ether lipid metabolism

- UDP-galactose + Undecaprenylphosphate <=> UMP + alpha-D-Galactosyl-diphosphoundecaprenol in the cytosol. UDP galactose:undecaprenyl-phosphate galactose phosphotransferase (EC 2.7.8.6), encoded by 440496_._3_._peg_._366.
Subsystem: succinoglycan biosynthesis

- H2O + L-Ascorbate 6-phosphate => 3-keto-L-gulonate-6-phosphate in the cytosol. L-ascorbate 6-phosphate lactonase (EC 3.1.1.-), encoded by 440496_._3_._peg_._1364.
- Phosphate + H+ + GDP-L-galactose <=> GDP + L-Galactose 1-phosphate in the cytosol. rxn07493 (EC 2.7.7.-, 2.7.7.69), encoded by 440496_._3_._peg_._663.
Subsystem: Ascorbate and aldarate metabolism

- H2O + NAD + 1-Hydroxy-2-naphthaldehyde <=> NADH + 2 H+ + 1-Hydroxy-2-naphthoate in the cytosol. rxn03921 (EC 1.2.1.-), encoded by 440496_._3_._peg_._1655.
- H2O + NAD + o-Formylbenzoic acid <=> NADH + 2 H+ + Phthalate in the cytosol. 2-formylbenzoate:NAD+ oxidoreductase (EC 1.2.1.78), encoded by 440496_._3_._peg_._1655.
Subsystem: Polycyclic aromatic hydrocarbon degradation

- 2-Oxo-6-aminocaproate => H2O + H+ + delta1-Piperideine-2-carboxylate in the cytosol. 6-Amino-2-oxohexanoate cyclation, no gene assigned.
Subsystem: Lysine degradation

- S-Adenosyl-L-methionine + Apigenin <=> S-Adenosyl-homocysteine + H+ + Acacetin in the cytosol. S-Adenosyl-L-methionine:5,7,4'-trihydroxyflavone 4'-O-methyltransferase (EC 2.1.1.75), encoded by 440496_._3_._peg_._2361.
Subsystem: Flavone and flavonol biosynthesis

- ACTN <=> (S)-Acetoin in the cytosol. (R)-Acetoin racemase (EC 5.1.2.4), encoded by 440496_._3_._peg_._2101.
Subsystem: Butanoate metabolism

- ATP + Streptomycin <=> ADP + Streptomycin 6-phosphate in the cytosol. ATP:streptomycin 6-phosphotransferase (EC 2.7.1.72), encoded by 440496_._3_._peg_._2001.
Subsystem: Streptomycin biosynthesis

- Isopentenyldiphosphate + Farnesyldiphosphate => PPi + H+ + trans,trans,cis-Geranylgeranyl diphosphate in the cytosol. Farnesyl diphosphate:Isopentenyl diphosphate farnesyl cistransferase (EC 2.5.1.-), encoded by 440496_._3_._peg_._1640.
Subsystem: rubber biosynthesis

- NAD + 6-Phospho-D-gluconate <=> NADH + CO2 + D-Ribulose5-phosphate in the cytosol. rxn11040 (EC 1.1.1.343, 1.1.1.44), encoded by 440496_._3_._peg_._1947.
Subsystem: heterolactic fermentation

- ADP [cytosol] + Phosphate [cytosol] + 4 H+ [extracellular] <=> H2O [cytosol] + ATP [cytosol] + 3 H+ [cytosol]. F(1)-ATPase (EC 3.6.3.14, 7.1.2.2), encoded by 440496_._3_._peg_._1000 and 440496_._3_._peg_._1001 and 440496_._3_._peg_._997 and 440496_._3_._peg_._998 and 440496_._3_._peg_._999.
Subsystem: ATP biosynthesis

- L-Alanine <=> D-Alanine in the cytosol. alanine racemase (EC 5.1.1.1), encoded by 440496_._3_._peg_._1825 or 440496_._3_._peg_._453.
- ATP + 2 D-Alanine => ADP + Phosphate + H+ + Ala-Ala in the cytosol. D-AlanineD-Alanine ligase (ADP-forming) (EC 6.3.2.4), no gene assigned.
Subsystem: D-Alanine metabolism

- L-Malate <=> H2O + Fumarate in the cytosol. (S)-malate hydro-lyase (fumarate-forming) (EC 4.2.1.2), encoded by 440496_._3_._peg_._574.
Subsystem: Citrate cycle (TCA cycle)

- CTP + KDO => PPi + H+ + CMP-KDO in the cytosol. CTP:3-deoxy-D-manno-octulosonate cytidylyltransferase (EC 2.7.7.38), encoded by 440496_._3_._peg_._1638 or 440496_._3_._peg_._1639.
Subsystem: Lipopolysaccharide biosynthesis

- D-Lactate + Ubiquinone-8 => Pyruvate + Ubiquinol-8 in the cytosol. D-lactate dehydrogenase (EC 1.1.-.-, 1.1.2.4, 1.1.5.-), encoded by 440496_._3_._peg_._246.
Subsystem: superpathway of methylglyoxal degradation

- NADH + H+ + Ubiquinone-8 => NAD + Ubiquinol-8 in the cytosol. dihydronicotinamide adenine dinucleotide-coenzyme Q reductase (EC 1.6.5.2, 1.6.5.3, 1.6.5.9), encoded by 440496_._3_._peg_._1488.
Subsystem: aerobic respiration I (cytochrome c)

- H2O + 2'-Hydroxybiphenyl-2-sulfinate <=> Sulfite + 2-Biphenylol in the cytosol. 2'-hydroxybiphenyl-2-sulfinate sulfohydrolase (EC 3.13.1.3), encoded by 440496_._3_._peg_._1892.
Subsystem: dibenzothiophene desulfurization

- H2O + 3-Ketolactose <=> beta-D-Glucose + 3-Keto-beta-D-galactose in the cytosol. 3-Ketolactose galactohydrolase (EC 3.2.1.23), encoded by 440496_._3_._peg_._1690.
Subsystem: lactose degradation II

- Violaxanthin <=> Neoxanthin in the cytosol. violaxanthin-neoxanthin isomerase (epoxide-opening) (EC 5.3.99.9), encoded by 440496_._3_._peg_._1341 or 440496_._3_._peg_._2368.
- 9'-cis-Neoxanthin <=> 9-cis-Violaxanthin in the cytosol. violaxanthin-neoxanthin isomerase (epoxide-opening) (EC 5.3.99.9), encoded by 440496_._3_._peg_._1341 or 440496_._3_._peg_._2368.
Subsystem: Carotenoid biosynthesis

- (Z)-Phenylacetaldehyde oxime <=> H2O + Benzyl cyanide in the cytosol. (Z)-phenylacetaldehyde-oxime hydro-lyase (EC 4.99.1.7), encoded by 440496_._3_._peg_._1825.
Subsystem: Cyanoamino acid metabolism

- NADH + H+ + Chloral hydrate <=> H2O + NAD + Trichloroethanol in the cytosol. Trichloroethanol:NAD+ oxidoreductase (EC 1.1.1.1), encoded by 440496_._3_._peg_._2224 or 440496_._3_._peg_._2225.
Subsystem: Metabolism of xenobiotics by cytochrome P450

- ATP + Glycerol <=> ADP + H+ + Glycerol-3-phosphate in the cytosol. ATP:glycerol 3-phosphotransferase (EC 2.7.1.30), encoded by 440496_._3_._peg_._1905.
- NAD + Glycerol <=> NADH + H+ + D-Glyceraldehyde in the cytosol. Glycerol:NAD+ oxidoreductase (EC 1.1.1.-, 1.1.1.1, 1.1.1.21), encoded by 440496_._3_._peg_._2224 or 440496_._3_._peg_._2225.
Subsystem: Glycerolipid metabolism

- H+ + 4-Carboxymuconolactone => CO2 + 3-oxoadipate-enol-lactone in the cytosol. 4-Carboxymuconolactone carboxy-lyase (EC 4.1.1.44), encoded by 440496_._3_._peg_._2216 or 440496_._3_._peg_._2217.
- H2O + NAD + CO2 + Quinol => NADH + O2 + 2 H+ + 4-Hydroxybenzoate in the cytosol. 4-hydroxybenzoate,NADH:oxygen oxidoreductase (1-hydroxylating, decarboxylating) (EC 1.14.13.64), no gene assigned.
Subsystem: Benzoate degradation

- Homocysteine + S-Methyl-L-methionine <=> 2 L-Methionine + H+ in the cytosol. S-methylmethionine homocysteine transmethylase (EC 2.1.1.10), encoded by 440496_._3_._peg_._775.
Subsystem: L-methionine salvage from L-homocysteine

- Mandelonitrile + Vicianose <=> H2O + (R)-Vicianin in the cytosol. rxn02604 (EC 3.2.1.119), encoded by 440496_._3_._peg_._90.
Subsystem: vicianin bioactivation

- NADPH + H+ + N2-Acetyl-L-aminoadipyl-delta-phosphate => NADP + Phosphate + N2-Acetyl-L-aminoadipate semialdehyde in the cytosol. rxn04658 (EC 1.2.1.-), encoded by 440496_._3_._peg_._1655.
Subsystem: L-lysine biosynthesis V

- CO2 + 2-Oxobutyrate <=> H+ + Methyloxaloacetate in the cytosol. methyloxaloacetate carboxy-lyase (2-oxobutanoate-forming) (EC 4.1.1.3), encoded by 440496_._3_._peg_._1537.
Subsystem: C5-Branched dibasic acid metabolism

- ATP + Sedoheptulose7-phosphate <=> ADP + H+ + Sedoheptulose 1,7-bisphosphate in the cytosol. ATP:Sedoheptulose 7-phosphate 1-phosphotransferase (EC 2.7.1.11), encoded by 440496_._3_._peg_._630 or 440496_._3_._peg_._2001.
Subsystem: sedoheptulose bisphosphate bypass

- H2O + GM1 <=> Galactose + GM2 in the cytosol. D-Galactosyl-N-acetyl-D-galactosaminyl-(N-acetylneuraminyl)-D- galactosyl-D-glucosylceramide galactohydrolase (EC 3.2.1.23), encoded by 440496_._3_._peg_._1690.
Subsystem: Glycosphingolipid biosynthesis - ganglio series

- NADP + D-glucose-6-phosphate <=> NADPH + H+ + 6-phospho-D-glucono-1-5-lactone in the cytosol. D-glucose-6-phosphate:NADP+ 1-oxidoreductase (EC 1.1.1.363, 1.1.1.49), encoded by 440496_._3_._peg_._1267.
Subsystem: pentose phosphate pathway (oxidative branch) I

- ATP + L-Glutamate + Dihydropteroate => ADP + Phosphate + H+ + Dihydrofolate in the cytosol. 7,8-dihydropteroate:L-glutamate ligase (ADP-forming) (EC 6.3.2.12, 6.3.2.17), encoded by 440496_._3_._peg_._971 and 440496_._3_._peg_._971.
- ATP + L-Glutamate + Tetrahydrofolate => ADP + Phosphate + H+ + THF-L-glutamate in the cytosol. Tetrahydrofolate:L-glutamate gamma-ligase (ADP-forming) (EC 6.3.2.17), encoded by 440496_._3_._peg_._971 and 440496_._3_._peg_._971.
Subsystem: Folate biosynthesis

- D-Arabinonate <=> H2O + 2-Dehydro-3-deoxy-D-xylonate in the cytosol. D-Arabinonate hydro-lyase (EC 4.2.1.5), encoded by 440496_._3_._peg_._1119 or 440496_._3_._peg_._2233.
Subsystem: superpathway of pentose and pentitol degradation

- 1-4-Dihydroxy-2-naphthoate + Farnesylfarnesylgeraniol => CO2 + PPi + 2-Demethylmenaquinol 8 in the cytosol. 1,4-dihydroxy-2-naphthoate octaprenyltransferase (EC 2.5.1.74), no gene assigned.
- S-Adenosyl-L-methionine + 2-Demethylmenaquinol 8 => S-Adenosyl-homocysteine + H+ + Menaquinol 8 in the cytosol. S-adenosylmethione:2-demthylmenaquinole methyltransferase (menaquinone 8) (EC 2.1.1.163), no gene assigned.
Subsystem: superpathway of chorismate metabolism

- NAD + CoA + 4MOP => NADH + CO2 + Isovaleryl-CoA in the cytosol. 4-methyl-2-oxopentanoate:NAD+ oxidoreductase (CoA-mehtylpropanoylating) (EC 1.2.1.25), no gene assigned.
Subsystem: L-leucine degradation I

- NADP + 2 PPi + H+ + Supraene => NADPH + 2 Farnesyldiphosphate in the cytosol. Squalene synthase (EC 2.5.1.21), no gene assigned.
Subsystem: superpathway of ergosterol biosynthesis I

- UDP-N-acetylglucosamine + Undecaprenylphosphate => UMP + Undecaprenyl diphospho N-acetyl-glucosamine in the cytosol. UDP-N-acetyl-D-glucosamine:undecaprenyl-phosphate N-acetyl-D-glucosamine phosphotransferase (EC 2.7.8.33), no gene assigned.
Subsystem: enterobacterial common antigen biosynthesis

- H2O + NAD + L-Isoleucine => NADH + NH3 + H+ + 3MOP in the cytosol. L-Isoleucine:NAD+ oxidoreductase(deaminating) (EC 1.4.1.9), no gene assigned.
Subsystem: Valine, leucine and isoleucine biosynthesis

- NAD + CoA + 3MOP => NADH + CO2 + 2-Methylbutyryl-CoA in the cytosol. (S)-3-methyl-2-oxopentanoate:NAD+ 2-oxidoreductase (CoA-methylbutanoylating) (EC 1.2.1.-, 1.2.1.25), no gene assigned.
Subsystem: L-isoleucine degradation I